Propanoate metabolism in Aerococcus viridans
Subsystem of KBase model GCF_001543285.1, a genome-scale metabolic model of Aerococcus viridans. It holds 5 reactions and 5 genes.
The model file names no subsystems; reactions are grouped by the subsystem or pathway that their identifiers have in BiGG, VMH, KEGG or MetaCyc, so a group may be only a fragment of its pathway.

1. propanoyl-CoA:formate C-propanoyltransferase (rxn04794_c0), EC 2.3.1.-, 2.3.1.54
   CoA + 2-Oxobutyrate <-> Formate + Propionyl-CoA  (cytosol)
   Genes: pflB

2. propanoyl-CoA:phosphate propanoyltransferase (rxn00670_c0), EC 2.3.1.-, 2.3.1.222, 2.3.1.8
   Phosphate + Propionyl-CoA <-> CoA + Propionyl phosphate  (cytosol)
   Genes: pta

3. ATP:propanoate phosphotransferase (rxn00985_c0), EC 2.7.2.1, 2.7.2.15
   ATP + Propionate <-> ADP + Propionyl phosphate  (cytosol)
   Genes: AWM76_RS04185

4. glycerone-phosphate phosphate-lyase (methylglyoxal-forming) (rxn00748_c0), EC 4.2.3.3
   Glycerone-phosphate -> Phosphate + 2-Oxopropanal  (cytosol)
   Genes: mgsA

5. 2-Hydroxybutane-1,2,3-tricarboxylate hydro-lyase (rxn03060_c0), EC 4.2.1.79
   2-Methylcitrate <-> H2O + cis-2-Methylaconitate  (cytosol)
   Genes: AWM76_RS01345

Genes: pflB, mgsA, pta, AWM76_RS01345, AWM76_RS04185